AGORA2 Escherichia coli KTE201: Bile acid metabolism
Organism: Escherichia coli KTE201
6 reactions and 2 genes.

1. 7-alpha-hydroxysteroid dehydrogenase
   Cholate + NAD+ <=> 3alpha,12alpha-Dihydroxy-7-oxo-5beta-cholanate + H+ + NADH  (cytosol)

2. 7-alpha hydroxysteroid dehydrogenase, NAD+ dependent, cholate specific, periplasmatic
   Cholate [periplasm] + NAD+ [cytosol] <=> 3alpha,12alpha-Dihydroxy-7-oxo-5beta-cholanate [periplasm] + H+ [cytosol] + NADH [cytosol]

3. 7-alpha hydroxysteroid dehydrogenase, NAD+ dependent, chenodeoxycholate specific, periplasmatic
   chenodeoxycholate [periplasm] + NAD+ [cytosol] <=> 7-Dehydrochenodeoxycholate [periplasm] + H+ [cytosol] + NADH [cytosol]

4. Glycodeoxycholate hydrolysis by bile salt hydrolase (EC 3.5.1.24), periplasmatic
   Glycodeoxycholic Acid + H2O => deoxycholic acid + Glycine + H+  (periplasm)

5. rxn03289
   3alpha,7alpha,12alpha,24-Tetrahydroxy-5beta-cholestanoyl-CoA + NAD+ <=> 3alpha,7alpha,12alpha-trihydroxy-24-oxo-5beta-cholestan-26-oyl-CoA(4-) + H+ + NADH  (cytosol)
   Genes: A15C_RS01070 or A15C_RS13315

6. Taurodeoxycholate hydrolysis by bile salt hydrolase (EC 3.5.1.24), periplasmatic
   H2O + Taurodeoxycholic acid => deoxycholic acid + Taurine  (periplasm)

Genes: A15C_RS01070, A15C_RS13315